One subsystem of JX_bin_9_pep (JianfengLiu1/Biohydrogen_GEMs_iMeta), a genome-scale metabolic model of an organism or community that the file does not name: 7 reactions and 4 genes.
The model file names no subsystems; reactions are grouped by the subsystem or pathway that their identifiers have in BiGG, VMH, KEGG or MetaCyc, so a group may be only a fragment of its pathway.

1. UDP N acetylglucosamine diphosphorylase, EC 2.7.7.23
   N-Acetyl-D-glucosamine 1-phosphate + H+ + UTP ⇌ Diphosphate + UDP-N-acetyl-D-galactosamine  (cytosol)

2. Glutamine synthetase, EC 6.3.1.2
   ATP + L-Glutamate + Ammonium → ADP + L-Glutamine + H+ + Phosphate  (cytosol)
   Genes: JX_bin_9_GM000659

3. Glutaminase, EC 1.4.1.13, 1.4.7.1, 3.5.1.2, 3.5.1.38, 4.3.3.6, 6.3.4.2, 6.3.5.2, 6.3.5.4, 6.3.5.5
   L-Glutamine + H2O → L-Glutamate + Ammonium  (cytosol)
   Genes: JX_bin_9_GM000279

4. Glutamate dehydrogenase  NAD, EC 1.4.1.2, 1.4.1.3, 1.4.1.4
   L-Glutamate + H2O + NAD+ ⇌ 2-Oxoglutarate + H+ + NADH + Ammonium  (cytosol)
   Genes: JX_bin_9_GM000594

5. Glutamate dehydrogenase (NADP), EC 1.4.1.13, 1.4.1.3, 1.4.1.4
   L-Glutamate + H2O + NADP+ ⇌ 2-Oxoglutarate + H+ + NADPH + Ammonium  (cytosol)
   Genes: JX_bin_9_GM000594

6. Glutamate synthase  NADH2, EC 1.4.1.14
   2-Oxoglutarate + L-Glutamine + H+ + NADH → 2 L-Glutamate + NAD+  (cytosol)
   Genes: JX_bin_9_GM000365

7. Glutamate synthase (NADPH), EC 1.4.1.13
   2-Oxoglutarate + L-Glutamine + H+ + NADPH → 2 L-Glutamate + NADP+  (cytosol)
   Genes: JX_bin_9_GM000365

Subsystem: Glutamate metabolism